Organism: Escherichia coli DORA_B_14
Category: Metabolite Pathway / Metabolic
Propagated by homology from SMP0641473

Description
Phospholipids are membrane components in E. coli. The major phospholipids of E. coli are phosphatidylethanolamine, phosphatidylglycerol, and cardiolipin. All phospholipids contain sn-glycerol-3-phosphate esterified with fatty acids at the sn-1 and sn-2 positions. The reaction starts from a glycerone phosphate (dihydroxyacetone phosphate) produced in glycolysis. The glycerone phosphate is transformed into an sn-glycerol 3-phosphate (glycerol 3 phosphate) by NADPH-driven glycerol-3-phosphate dehydrogenase. sn-Glycerol 3-phosphate is transformed to a 1-acyl-sn-glycerol 3-phosphate (lysophosphatidic acid). This can be achieved by an sn-glycerol-3-phosphate acyltransferase that interacts either with a long-chain acyl-CoA or with an acyl-[acp]. The 1-acyl-sn-glycerol 3-phosphate is transformed into a 1,2-diacyl-sn-glycerol 3-phosphate (phosphatidic acid) through a 1-acylglycerol-3-phosphate O-acyltransferase. This compound is then converted into a CPD-diacylglycerol through a CTP phosphatidate cytididyltransferase. CPD-diacylglycerol can be transformed either into an L-1-phosphatidylserine or an L-1-phosphatidylglycerol-phosphate through a phosphatidylserine synthase or a phosphatidylglycerophosphate synthase, respectively. The L-1-phosphatidylserine transforms into L-1-phosphatidylethanolamine through a phosphatidylserine decarboxylase. On the other hand, L-1-phosphatidylglycerol-phosphate gets transformed into an L-1-phosphatidyl-glycerol through a phosphatidylglycerophosphatase. These 2 products combine to produce a cardiolipin and an ethanolamine. The L-1 phosphatidyl-glycerol can also interact with cardiolipin synthase resulting in a glycerol and a cardiolipin.

References
PMID 8041620, PMID 9278503, PMID 16738553, PMID 10074094, PMID 6251087, PMID 6997313, PMID 1557036, PMID 2995358, PMID 2002065, PMID 9205837, PMID 3042771, PMID 7610040, PMID 2846511, PMID 8940025, PMID 9097039, PMID 2846510, PMID 8905232

Pathway: Cardiolipin Biosynthesis CL(16:1(9Z)/16:1(9Z)/14:0/19:0cycw7) (SMP0671858)